Alanine and aspartate metabolism in Peptoniphilus timonensis JC401
Subsystem of Bacillus timonensis JC401 (AlGepe/BioDataAnalysis), a genome-scale metabolic model of Peptoniphilus timonensis JC401. It holds 11 reactions and 21 genes.

1. Alanine glyoxylate aminotransferase (irreversible) (AGTi), EC 2.6.1.44
   L-alanine + glyoxylate -> Glycine + pyruvate  (cytosol)
   Genes: g.23344.CDS.1256 and unknown gene

2. Alanine dehydrogenase (EC 1.4.1.1) (ALAD_R)
   H2O + NAD+ + L-alanine <-> H+ + Ammonium + NADH + pyruvate  (cytosol)
   Genes: g.23344.CDS.1719 or g.23344.CDS.3688 or g.23344.CDS.1628

3. alanine racemase (ALAR), EC 5.1.1.1
   L-alanine <-> D-alanine  (cytosol)
   Genes: g.23344.CDS.1721 or g.23344.CDS.4455 or g.23344.CDS.2291

4. D-alanine--D-alanine ligase (EC 6.3.2.4) (ALAALA)
   ATP + 2 D-alanine -> H+ + phosphate + ADP + D-Alanyl-D-alanine  (cytosol)
   Genes: unknown gene

5. D-Amino acid dehydrogenase (DAAD), EC 1.4.99.1
   H2O + D-alanine + FAD -> Ammonium + pyruvate + FADH2  (cytosol)
   Genes: g.23344.CDS.734

6. N-Acetyl-L-aspartate amidohydrolase (NACASPAH), EC 3.5.1.15
   H2O + N-acetyl-L-aspartate(2-) -> acetate + L-aspartate(1-)  (cytosol)
   Genes: g.23344.CDS.945

7. argininosuccinate synthase, reversible (ARGSSr), EC 6.3.4.5
   ATP + L-aspartate(1-) + L-citrulline <-> H+ + AMP + Diphosphate + N(omega)-(L-Arginino)succinate  (cytosol)
   Genes: g.23344.CDS.3602

8. argininosuccinate lyase (ARGSL), EC 4.3.2.1
   N(omega)-(L-Arginino)succinate <-> Fumarate + L-argininium(1+)  (cytosol)
   Genes: g.23344.CDS.1430 or g.23344.CDS.3761

9. asparagine synthase (glutamine-hydrolysing) (ASNS1), EC 6.3.5.4
   H2O + ATP + L-glutamine + L-aspartate(1-) -> H+ + L-glutamate(1-) + AMP + Diphosphate + L-asparagine  (cytosol)
   Genes: g.23344.CDS.3787 or g.23344.CDS.2610 or g.23344.CDS.4106

10. L-Asparagine amidohydrolase Alanine and aspartate metabolism / Cyanoamino acid metabolism / Nitrogen metabolism EC:3.5.1.1 EC:3.5.1.38 (r0127)
   H2O + L-asparagine -> Ammonium + L-aspartate(1-)  (cytosol)
   Genes: g.23344.CDS.4512

11. aspartate transaminase (ASPTA), EC 2.6.1.1
   2-Oxoglutarate + L-aspartate(1-) <-> L-glutamate(1-) + Oxaloacetate  (cytosol)
   Genes: g.23344.CDS.4164 or g.23344.CDS.4000 or g.23344.CDS.2356 or g.23344.CDS.937 or g.23344.CDS.1542

Genes: g.23344.CDS.1256, g.23344.CDS.1719, g.23344.CDS.3688, g.23344.CDS.1628, g.23344.CDS.1721, g.23344.CDS.4455, g.23344.CDS.2291, g.23344.CDS.1430, g.23344.CDS.3761, g.23344.CDS.3602, g.23344.CDS.3787, g.23344.CDS.2610, g.23344.CDS.4106, g.23344.CDS.4164, g.23344.CDS.4000, g.23344.CDS.2356, g.23344.CDS.937, g.23344.CDS.1542, g.23344.CDS.734, g.23344.CDS.945, g.23344.CDS.4512